Cardiolipin Biosynthesis CL(i-13:0/15:0/25:0/a-25:0) (SMP0232772)

Organism: Homo sapiens
Category: Metabolite Pathway / Metabolic

Description:
Cardiolipin (CL) is an important component of the inner mitochondrial membrane where it constitutes about 20% of the total lipid composition. It is essential for the optimal function of numerous enzymes that are involved in mitochondrial energy metabolism (Wikipedia). Cardiolipin biosynthesis occurs mainly in the mitochondria, but there also exists an alternative synthesis route for CDP-diacylglycerol that takes place in the endoplasmic reticulum. This second route may supplement this pathway. All membrane-localized enzymes are coloured dark green in the image. First, dihydroxyacetone phosphate (or glycerone phosphate) from glycolysis is used by the cytosolic enzyme glycerol-3-phosphate dehydrogenase [NAD(+)] to synthesize sn-glycerol 3-phosphate. Second, the mitochondrial outer membrane enzyme glycerol-3-phosphate acyltransferase esterifies an acyl-group to the sn-1 position of sn-glycerol 3-phosphate to form 1-acyl-sn-glycerol 3-phosphate (lysophosphatidic acid or LPA). Third, the enzyme 1-acyl-sn-glycerol-3-phosphate acyltransferase converts LPA into phosphatidic acid (PA or 1,2-diacyl-sn-glycerol 3-phosphate) by esterifying an acyl-group to the sn-2 position of the glycerol backbone. PA is then transferred to the inner mitochondrial membrane to continue cardiolipin synthesis. Fourth, magnesium-dependent phosphatidate cytidylyltransferase catalyzes the conversion of PA into CDP-diacylglycerol. Fifth, CDP-diacylglycerol--glycerol-3-phosphate 3-phosphatidyltransferase synthesizes phosphatidylglycerophosphate (PGP). Sixth, phosphatidylglycerophosphatase and protein-tyrosine phosphatase dephosphorylates PGP to form phosphatidylglycerol (PG). Last, cardiolipin synthase catalyzes the synthesis of cardiolipin by transferring a phosphatidyl group from a second CDP-diacylglycerol to PG. It requires a divalent metal cation cofactor.

Reactions among these elements:
1. Dihydroxyacetone phosphate + NADH => Glycerol 3-phosphate + NAD; catalysed by Glycerol-3-phosphate dehydrogenase [NAD(+)], cytoplasmic (GPD1)
2. Isotridecanoyl-CoA + Glycerol 3-phosphate => Coenzyme A + LysoPA(i-13:0/0:0); catalysed by Glycerol-3-phosphate acyltransferase (GPAM)

Proteins:
Glycerol-3-phosphate dehydrogenase [NAD(+)], cytoplasmic (GPD1, P21695); 1-Acyl-sn-glycerol-3-phosphate acyltransferase epsilon (AGPAT5, Q9NUQ2); Phosphatidate cytidylyltransferase 2 (CDS2, O95674); CDP-diacylglycerol--glycerol-3-phosphate 3-phosphatidyltransferase, mitochondrial (PGS1, Q32NB8); Phosphatidylglycerophosphatase and protein-tyrosine phosphatase 1 (PTPMT1, Q8WUK0); Cardiolipin synthase (CRLS1, Q9UJA2); Glycerol-3-phosphate acyltransferase

Genes in the diagram:
GPAM

Metabolites:
Coenzyme A; Cytidine monophosphate; Cytidine triphosphate; Dihydroxyacetone phosphate; Glycerol 3-phosphate; Hydrogen Ion; Isotridecanoyl-CoA; LysoPA(i-13:0/0:0); NAD; NADH; Pentadecanoyl-CoA; PG(16:0/16:0); Phosphate; Pyrophosphate; Water

References:
PMID 16678169, PMID 21173190, PMID 22409430, PMID 16460752, PMID 24549054, PMID 7772607, PMID 14702039, PMID 17974005